Escherichia coli SE11 (cgj-tang/MAMBO_MCMC_run): Threonine and Lysine Metabolism
Organism: Escherichia coli SE11
13 reactions and 16 genes.
The model file names no subsystems; reactions are grouped by the subsystem or pathway that their identifiers have in BiGG, VMH, KEGG or MetaCyc, so a group may be only a fragment of its pathway.

1. L-2-amino-3-oxobutanoate decarboxylation (spontaneous) (AOBUTDs), EC 1.1.1.381
   L-2-amino-3-oxobutanoic acid + H+ => ammonioacetone + CO2  (cytosol)

2. homoserine dehydrogenase (NADPH) (HSDy), EC 1.1.1.3
   L-homoserine + NADP+ <=> L-Aspartate 4-semialdehyde + H+ + NADPH  (cytosol)
   Genes: 409438.11.peg.117 or 6666666.59080.peg.4462

3. aspartate-semialdehyde dehydrogenase (ASAD), EC 1.2.1.11
   L-Aspartate 4-semialdehyde + NADP+ + phosphate <=> 4-Phospho-L-aspartate + H+ + NADPH  (cytosol)
   Genes: 6666666.59080.peg.2823 or 6666666.59080.peg.3923

4. dihydrodipicolinate synthase (DHDPS), EC 4.3.3.7
   L-Aspartate 4-semialdehyde + pyruvate => 2,3-Dihydrodipicolinate + 2 H2O + H+  (cytosol)
   Genes: 6666666.59080.peg.2963

5. dihydrodipicolinate reductase (NADPH) (DHDPRy), EC 1.3.1.26
   2,3-Dihydrodipicolinate + H+ + NADPH => NADP+ + 2,3,4,5-Tetrahydrodipicolinate  (cytosol)
   Genes: 409438.11.peg.144

6. tetrahydrodipicolinate succinylase (THDPS), EC 2.3.1.117
   H2O + Succinyl-CoA + 2,3,4,5-Tetrahydrodipicolinate => CoA + N-Succinyl-2-L-amino-6-oxoheptanedioate  (cytosol)
   Genes: 6666666.59080.peg.291

7. succinyldiaminopimelate transaminase (SDPTA), EC 2.6.1.17
   2-Oxoglutarate + N-Succinyl-LL-2,6-diaminoheptanedioate <=> L-glutamate(1-) + N-Succinyl-2-L-amino-6-oxoheptanedioate  (cytosol)
   Genes: 6666666.59080.peg.3840

8. homoserine kinase (HSK), EC 2.7.1.39
   ATP + L-homoserine => ADP + H+ + O-phosphonato-L-homoserine(2-)  (cytosol)
   Genes: 6666666.59080.peg.127 or 6666666.59080.peg.1407

9. threonine synthase (THRS), EC 4.2.3.1
   H2O + O-phosphonato-L-homoserine(2-) => phosphate + L-threonine  (cytosol)
   Genes: 6666666.59080.peg.128

10. succinyl-diaminopimelate desuccinylase (SDPDS), EC 3.5.1.18
   H2O + N-Succinyl-LL-2,6-diaminoheptanedioate => LL-2,6-Diaminoheptanedioate + Succinate  (cytosol)
   Genes: 6666666.59080.peg.2955

11. diaminopimelate epimerase (DAPE), EC 5.1.1.7
   LL-2,6-Diaminoheptanedioate <=> meso-2,6-Diaminoheptanedioate  (cytosol)
   Genes: 6666666.59080.peg.4321

12. diaminopimelate decarboxylase (DAPDC), EC 4.1.1.20
   meso-2,6-Diaminoheptanedioate + H+ => CO2 + L-lysinium(1+)  (cytosol)
   Genes: 6666666.59080.peg.3309

13. lysine decarboxylase (LYSDC), EC 4.1.1.18
   H+ + L-lysinium(1+) => 1,5-Diaminopentane + CO2  (cytosol)
   Genes: 6666666.59080.peg.4669 or 6666666.59080.peg.313

Genes: 6666666.59080.peg.2823, 6666666.59080.peg.3923, 6666666.59080.peg.3309, 6666666.59080.peg.4321, 409438.11.peg.144, 6666666.59080.peg.2963, 409438.11.peg.117, 6666666.59080.peg.4462, 6666666.59080.peg.127, 6666666.59080.peg.1407, 6666666.59080.peg.4669, 6666666.59080.peg.313, 6666666.59080.peg.2955, 6666666.59080.peg.3840, 6666666.59080.peg.291, 6666666.59080.peg.128